Taurine and hypotaurine metabolism in Lacticaseibacillus paracasei subsp. paracasei Lpp223
Subsystem of Lactobacillus paracasei subsp. paracasei Lpp223 (Tjmoutinho/Lactobacillus), a genome-scale metabolic model of Lacticaseibacillus paracasei subsp. paracasei Lpp223. It holds 3 reactions and 4 genes.
The model file names no subsystems; reactions are grouped by the subsystem or pathway that their identifiers have in BiGG, VMH, KEGG or MetaCyc, so a group may be only a fragment of its pathway.

1. ATP:acetate phosphotransferase, EC 2.7.2.1, 2.7.2.15
   ATP + Acetate <-> ADP + Acetylphosphate  (cytosol)
   Genes: 1256224_._3_._peg_._1314 or 1256224_._3_._peg_._2947

2. acetyl-CoA:phosphate acetyltransferase, EC 2.3.1.8
   Phosphate + Acetyl-CoA <-> CoA + Acetylphosphate  (cytosol)
   Genes: 1256224_._3_._peg_._1922

3. L-arginine:taurine amidinotransferase, EC 2.1.4.1
   L-Arginine + Taurine <-> Ornithine + Taurocyamine  (cytosol)
   Genes: 1256224_._3_._peg_._768